KBase model GCF_000204155.1: Pentose and glucuronate interconversions
Organism: Micromonospora maris AB-18-032
11 reactions and 10 genes.
The model file names no subsystems; reactions are grouped by the subsystem or pathway that their identifiers have in BiGG, VMH, KEGG or MetaCyc, so a group may be only a fragment of its pathway.

1. ATP:D-ribulose 5-phosphotransferase (rxn01114_c0), EC 2.7.1.16, 2.7.1.47
   ATP + D-Ribulose <-> ADP + H+ + D-Ribulose5-phosphate  (cytosol)
   Genes: VAB18032_RS14790

2. D-xylose aldose-ketose-isomerase (rxn01044_c0), EC 5.3.1.5
   Xylose <-> D-Lyxulose  (cytosol)
   Genes: VAB18032_RS24295

3. ATP:D-xylulose 5-phosphotransferase (rxn01199_c0), EC 2.7.1.17
   ATP + D-Lyxulose <-> ADP + H+ + D-Xylulose5-phosphate  (cytosol)
   Genes: VAB18032_RS24290

4. L-ribulose-5-phosphate 4-epimerase (rxn04082_c0), EC 5.1.3.4
   L-ribulose-5-phosphate <-> D-Xylulose5-phosphate  (cytosol)
   Genes: VAB18032_RS14795

5. UTP:alpha-D-glucose-1-phosphate uridylyltransferase (rxn00213_c0), EC 2.7.7.9
   UTP + Glucose-1-phosphate <-> PPi + UDP-glucose  (cytosol)
   Genes: VAB18032_RS03720

6. D-Galacturonate aldose-ketose-isomerase (rxn01457_c0), EC 5.3.1.12
   D-Galacturonate <-> D-Tagaturonate  (cytosol)
   Genes: VAB18032_RS19205

7. D-Mannonate:NAD+ 5-oxidoreductase (rxn01775_c0), EC 1.1.1.57
   NAD + D-Mannonate <-> NADH + H+ + D-Fructuronate  (cytosol)
   Genes: VAB18032_RS19215

8. D-glucuronate aldose-ketose-isomerase (rxn01080_c0), EC 5.3.1.12
   Glucuronate <-> D-Fructuronate  (cytosol)
   Genes: VAB18032_RS19205

9. L-Arabitol:NADP+ 1-oxidoreductase (rxn01291_c0), EC 1.1.1.21
   NADP + L-Lyxitol <-> NADPH + H+ + L-Arabinose  (cytosol)
   Genes: VAB18032_RS05575 and VAB18032_RS05750

10. L-Arabinose aldose-ketose-isomerase (rxn01292_c0), EC 5.3.1.4
   L-Arabinose <-> L-Ribulose  (cytosol)
   Genes: VAB18032_RS14820

11. ATP:L-ribulose 5-phosphotransferase (rxn01763_c0), EC 2.7.1.16
   ATP + L-Ribulose <-> ADP + H+ + L-ribulose-5-phosphate  (cytosol)
   Genes: VAB18032_RS14790

Genes: VAB18032_RS24290, VAB18032_RS14795, VAB18032_RS14790, VAB18032_RS14820, VAB18032_RS24295, VAB18032_RS03720, VAB18032_RS19205, VAB18032_RS19215, VAB18032_RS05575, VAB18032_RS05750